Cofactor and Prosthetic Group Biosynthesis,  Pyrroloquinoline quinone biosynthesis in Pseudomonas putida KT2440
Subsystem of m9-EX_ttdca_e:3.19-myristic_acidContext_Model (extrevaro/e-merlin), a genome-scale metabolic model of Pseudomonas putida KT2440. It holds 6 reactions and 4 genes.
The model file names no subsystems; reactions are grouped by the subsystem or pathway that their identifiers have in BiGG, VMH, KEGG or MetaCyc, so a group may be only a fragment of its pathway.

- Peptide pqqA from Pseudomonas putida MWTKPAYTDLRIGFEVTMYFANR => 2 H+ + Peptide pqqA from pseudomonas cycled in the cytosol. Peptide pqqA ligase  glutamate tyrosine ligase, encoded by PP_0376 and PP_0380.
- 4 H2O + Peptide pqqA from pseudomonas cycled => 2 amino 4 5 2 amino 2 carboxylatoethyl 2 hydroxyphenylpentanedioate + Tripeptide derivated from pqq biosynthesis in the cytosol. PqqF endopeptidase, encoded by PP_0381.
- 2 amino 4 5 2 amino 2 carboxylatoethyl 2 hydroxyphenylpentanedioate <=> 2 amino 4 3 2 amino 2 carboxylatoethyl 6 oxocyclohexa 1 4 dien 1 ylpentanedioate in the cytosol. Pyrroloquinolone quinone biosynthesis  3pqq, no gene assigned.
- 2 amino 4 3 2 amino 2 carboxylatoethyl 6 oxocyclohexa 1 4 dien 1 ylpentanedioate <=> 6 2 amino 2 carboxylatoethyl 1 2 3 4 tetrahydroquinoline 2 4 dicarboxylate + H2O in the cytosol. Pyrroloquinoline quinone biosynthesis  2pqq, no gene assigned.
- 6 2 amino 2 carboxylatoethyl 1 2 3 4 tetrahydroquinoline 2 4 dicarboxylate + O2 <=> 6 2 amino 2 carboxylatoethyl 7 hydroxy 8 oxo 1 2 3 4 7 8 hexahydroquinoline 2 4 dicarboxylate in the cytosol. Pyrroloquinoline quinone biosynthesis  1pqq, no gene assigned.
- 6 2 amino 2 carboxylatoethyl 7 hydroxy 8 oxo 1 2 3 4 7 8 hexahydroquinoline 2 4 dicarboxylate + 3 O2 <=> 2 Hydrogen peroxide + 2 H2O + Reduced pyrroloquinoline-quinone in the cytosol. Pyrroloquinoline quinone synthase, encoded by PP_0378.